Bacillus subtilis subsp. subtilis str. 168 SEED model (ModelSEED/ProjectNotebooks): Tryptophan synthesis
Organism: Bacillus subtilis subsp. subtilis str. 168
9 reactions and 8 genes.

- L-Glutamine + Chorismate -> Pyruvate + L-Glutamate + H+ + Anthranilate in the cytosol. Chorismate pyruvate-lyase (amino-accepting) (EC 4.1.3.27), encoded by peg.2272 and peg.75.
- Anthranilate + PRPP -> PPi + N-5-phosphoribosyl-anthranilate in the cytosol. N-(5-Phospho-D-ribosyl)anthranilate:pyrophosphate (EC 2.4.2.18), encoded by peg.2271.
- N-5-phosphoribosyl-anthranilate <-> 1-(2-carboxyphenylamino)-1-deoxyribulose 5-phosphate in the cytosol. N-(5-Phospho-beta-D-ribosyl)anthranilate ketol-isomerase (EC 5.3.1.24), encoded by peg.2269.
- H+ + 1-(2-carboxyphenylamino)-1-deoxyribulose 5-phosphate -> H2O + CO2 + Indoleglycerol phosphate in the cytosol. 1-(2-Carboxyphenylamino)-1-deoxy-D-ribulose-5-phosphate (EC 4.1.1.48), encoded by peg.2270.
- Indoleglycerol phosphate <-> Glyceraldehyde3-phosphate + indol in the cytosol. (1S,2R)-1-C-(indol-3-yl)glycerol 3-phosphate (EC 4.1.2.8), encoded by peg.2267 and peg.2268.
- L-Serine + Indoleglycerol phosphate <-> H2O + L-Tryptophan + Glyceraldehyde3-phosphate in the cytosol. L-Serine hydro-lyase (adding indoleglycerol-phosphate) (EC 4.2.1.20), encoded by peg.2267 and peg.2268.
- L-Serine + indol <-> H2O + L-Tryptophan in the cytosol. L-Serine hydro-lyase (adding indoleglycerol-phosphate) (EC 4.2.1.20), encoded by peg.2267 and peg.2268.
- phosphoribosylformiminoaicar-phosphate <-> phosphoribulosylformimino-AICAR-phosphate in the cytosol. N-(5'-Phospho-D-ribosylformimino)-5-amino-1- (EC 5.3.1.16), encoded by peg.3494.
- NH3 + Chorismate -> H2O + Pyruvate + H+ + Anthranilate in the cytosol. Chorismate pyruvate-lyase (amino-accepting) (EC 4.1.3.27), encoded by peg.2272 and peg.75.

Genes: peg.2272, peg.75, peg.3494, peg.2267, peg.2268, peg.2269, peg.2270, peg.2271